One subsystem of KBase model GCF_000953475.1, a genome-scale metabolic model of Methylacidiphilum fumariolicum SolV: 8 reactions and 7 genes.
The model file names no subsystems; reactions are grouped by the subsystem or pathway that their identifiers have in BiGG, VMH, KEGG or MetaCyc, so a group may be only a fragment of its pathway.

reaction | equation | compartment | EC | gene rule | PMID
pyridoxine 5'-phosphate synthase | 1-deoxy-D-xylulose5-phosphate + 3-Amino-2-oxopropyl phosphate → 2 H2O + Phosphate + H+ + Pyridoxine phosphate | cytosol | 2.6.99.2 | MFUMSOLV_RS04590 | -
Pyridoxine 5-phosphate:oxygen oxidoreductase (deaminating) | O2 + Pyridoxine phosphate → Pyridoxal phosphate + H2O2 | cytosol | 1.4.3.5 | MFUMSOLV_RS06730 | -
D-erythrose 4-phosphate:NAD+ oxidoreductase | H2O + NAD + D-Erythrose4-phosphate → NADH + 2 H+ + 4-Phosphoerythronate | cytosol | 1.2.1.72 | MFUMSOLV_RS07285 | -
Pyridoxamine-5'-phosphate:oxygen oxidoreductase (deaminating) | H2O + O2 + Pyridoxamine phosphate → NH3 + Pyridoxal phosphate + H2O2 | cytosol | 1.4.3.5 | MFUMSOLV_RS06730 | -
NAD-dependent threonine 4-phosphate dehydrogenase | NAD + 4-(Phosphonooxy)-threonine ⇌ NADH + H+ + 2-Amino-3-oxo-4-phosphonooxybutyrate | cytosol | 1.1.1.262 | MFUMSOLV_RS03090 | -
O-Phospho-4-hydroxy-L-threonine phospho-lyase (adding water) | H2O + 4-(Phosphonooxy)-threonine → Phosphate + 4-Hydroxy-L-threonine | cytosol | 4.2.3.1 | MFUMSOLV_RS04515 and MFUMSOLV_RS06180 | -
O-Phospho-4-hydroxy-L-threonine:2-oxoglutarate aminotransferase | 2-Oxoglutarate + 4-(Phosphonooxy)-threonine ⇌ L-Glutamate + 2-Oxo-3-hydroxy-4-phosphobutanoate | cytosol | 2.6.1.52 | MFUMSOLV_RS09280 | -
Pyridoxal 5-phosphate synthase | L-Glutamine + Glyceraldehyde3-phosphate + D-Ribulose5-phosphate → 3 H2O + Phosphate + Pyridoxal phosphate + L-Glutamate + H+ | cytosol | - | - | -

Genes: MFUMSOLV_RS04590, MFUMSOLV_RS07285, MFUMSOLV_RS06730, MFUMSOLV_RS03090, MFUMSOLV_RS04515, MFUMSOLV_RS06180, MFUMSOLV_RS09280

Subsystem: Vitamin B6 metabolism